Thiamine metabolism in Helicobacter pylori PeCan4
Subsystem of AGORA2 Helicobacter pylori PeCan4, a genome-scale metabolic model of Helicobacter pylori PeCan4, version 2.01. It holds 7 reactions and 12 genes.
Reactions are grouped by the subsystem they have in other AGORA2 strains.

- 4-Methyl-5-(2-hydroxyethyl)-thiazole + ATP -> 4-Methyl-5-(2-phosphoethyl)-thiazole + ADP + H+ in the cytoplasm. hydroxyethylthiazole kinase (EC 2.7.1.50), encoded by HPPC_RS04095 or WP_000910611.1. MetaNetX MNXR2946.
- 2-Methyl-4-amino-5-hydroxymethylpyrimidine diphosphate + 4-Methyl-5-(2-phosphoethyl)-thiazole + H+ -> Diphosphate + Thiamin monophosphate in the cytoplasm. thiamine-phosphate diphosphorylase (EC 2.5.1.3), encoded by HPPC_RS04085. MetaNetX MNXR55960.
- 2-Methyl-4-amino-5-hydroxymethylpyrimidine diphosphate + 4-Methyl-5-[2-(phosphonooxy)ethyl]-1,3-thiazole-2-carboxylate + 2 H+ <-> CO2 + Diphosphate + Thiamin monophosphate in the cytoplasm. Thiamine-phosphate diphosphorylase, encoded by 765963.4.863_5.peg.
- 4-Amino-5-hydroxymethyl-2-methylpyrimidine + ATP -> 4-Amino-2-methyl-5-phosphomethylpyrimidine + ADP + H+ in the cytoplasm. hydroxymethylpyrimidine kinase (ATP) (EC 2.7.1.49), encoded by HPPC_RS04090. MetaNetX MNXR2985.
- 4-Amino-2-methyl-5-phosphomethylpyrimidine + ATP -> 2-Methyl-4-amino-5-hydroxymethylpyrimidine diphosphate + ADP in the cytoplasm. phosphomethylpyrimidine kinase (EC 2.7.4.7), encoded by 765963.4.864_18.peg. MetaNetX MNXR69768.
- ATP + L-cysteine + 1-deoxy-D-xylulose 5-phosphate + L-tyrosine -> 4-Hydroxy-benzyl alcohol + 4-Methyl-5-(2-phosphoethyl)-thiazole + L-alanine + AMP + CO2 + H2O + H+ + Diphosphate in the cytoplasm. thiazole phosphate synthesis, encoded by (HPPC_RS01080 or HPPC_RS04900 or WP_001147635.1) and unknown gene and (HPPC_RS03925 or HPPC_RS04780) and unknown genes. MetaNetX MNXR69971.
- ATP + Thiamin -> AMP + H+ + Thiamine diphosphate in the cytoplasm. Thiamin Pyrophosphokinase (Ec 2.7.6.2), encoded by HPPC_RS06145. KEGG R00619; MetaNetX MNXR104886.

Genes: HPPC_RS04095, WP_000910611.1, HPPC_RS04090, 765963.4.864_18.peg, HPPC_RS01080, HPPC_RS04900, WP_001147635.1, HPPC_RS03925, HPPC_RS04780, HPPC_RS06145, HPPC_RS04085, 765963.4.863_5.peg